One subsystem of AGORA2 Streptococcus mutans SM6, a genome-scale metabolic model of Streptococcus mutans SM6, version 2.01: 12 reactions and 18 genes.

- D-Erythrose 4-phosphate + H2O + Phosphoenolpyruvate → 2-Dehydro-3-deoxy-D-arabino-heptonate 7-phosphate + phosphate in the cytosol. 3-deoxy-D-arabino-heptulosonate 7-phosphate synthetase (EC 4.1.2.15), no gene assigned. MetaNetX MNXR1486.
- 2-Dehydro-3-deoxy-D-arabino-heptonate 7-phosphate → 3-Dehydroquinate + phosphate in the cytosol. 3-dehydroquinate synthase (EC 4.2.3.4), encoded by SMU82_RS09180 or WP_002296000.1. MetaNetX MNXR1594.
- 3-Dehydroquinate → 3-Dehydroshikimate + H2O in the cytosol. 3-dehydroquinate dehydratase, irreversible (EC 4.2.1.10), encoded by SMU82_RS09190. MetaNetX MNXR55233.
- 3-Dehydroshikimate + H+ + NADPH ⇌ NADP+ + Shikimate in the cytosol. shikimate dehydrogenase (EC 1.1.1.25), encoded by SMU82_RS09185 or WP_002277561.1. MetaNetX MNXR55917.
- ATP + Shikimate → ADP + H+ + Shikimate 5-phosphate in the cytosol. shikimate kinase (EC 2.7.1.71), encoded by 857119.3.43_1.peg. MetaNetX MNXR4842.
- Phosphoenolpyruvate + Shikimate 5-phosphate ⇌ 5-O-(1-Carboxyvinyl)-3-phosphoshikimate + phosphate in the cytosol. 3-phosphoshikimate 1-carboxyvinyltransferase (EC 2.5.1.19), encoded by 857119.3.42_6.peg. MetaNetX MNXR4464.
- 5-O-(1-Carboxyvinyl)-3-phosphoshikimate → chorismate + phosphate in the cytosol. chorismate synthase (EC 4.2.3.5), encoded by 857119.3.39_9.peg. MetaNetX MNXR1160.
- chorismate → Prephenate in the cytosol. chorismate mutase (EC 5.4.99.5), encoded by 857119.3.1690_10.peg or 857119.3.446_10.peg. MetaNetX MNXR1159.
- L-Arogenate + Oxaloacetate ⇌ L-aspartate + Prephenate in the cytosol. L-arogenate:2-oxoglutarate aminotransferase (EC 2.6.1.57), encoded by 857119.3.1030_21.peg or 857119.3.1265_21.peg or 857119.3.1448_18.peg or 857119.3.1706_20.peg or 857119.3.707_21.peg. MetaNetX MNXR8691.
- H+ + Prephenate → CO2 + H2O + keto-phenylpyruvate in the cytosol. prephenate dehydratase (EC 4.2.1.51), encoded by 857119.3.44_13.peg. MetaNetX MNXR4404.
- 2-Oxoglutarate + L-phenylalanine ⇌ L-glutamate + keto-phenylpyruvate in the cytosol. Phenylalanine Transaminase (EC 2.6.1.1, 2.6.1.42, 2.6.1.5, 2.6.1.57, 2.6.1.58, 2.6.1.9), encoded by 857119.3.1030_21.peg or 857119.3.1265_21.peg or 857119.3.1448_18.peg or 857119.3.1706_20.peg or 857119.3.707_21.peg. Rhea 25155; KEGG R00694; MetaNetX MNXR102631.
- H+ + L-phenylalanine → CO2 + 2-phenylethanamine in the cytosol. L-Phenylalanine Carboxy-Lyase (EC 4.1.1.28, 4.1.1.53), encoded by WP_002283450.1 or SMU82_RS02180. Rhea 19720; KEGG R00699; MetaNetX MNXR102650.

Subsystem: Phenylalanine metabolism